Polyprenyl Metabolism in an organism or community that the file does not name
Subsystem of SRR9205633.asm1 (Gibbons-Lab/2021_microbiome_course_data), a genome-scale metabolic model of an organism or community that the file does not name. It holds 8 reactions and 4 genes.
The model file names no subsystems; reactions are grouped by the subsystem or pathway that their identifiers have in BiGG, VMH, KEGG or MetaCyc, so a group may be only a fragment of its pathway.

reaction | equation | compartment | EC | gene rule | PMID
HMEDS | 2-C-methyl-D-erythritol 2,4-cyclodiphosphate + 2 Reduced ferredoxin → 2 Oxidized ferredoxin + H2O + Hmbpp c | cytosol | - | k141_37_31 | -
HMEDR | 2 H+ + Hmbpp c + NADH → H2O + Isopentenyl diphosphate + NAD+ | cytosol | - | k141_54_281 | -
DCPDPS | Farnesyl diphosphate + 7 Isopentenyl diphosphate → (E,E,E,E,E,E,E,Z,Z) Decaprenyl diphosphate + 7 Diphosphate | cytosol | - | - | -
UDPDPS2 | (E,E,E,E,E,E,E,Z,Z) Decaprenyl diphosphate + Isopentenyl diphosphate + H+ → Diphosphate + Undecaprenyl diphosphate | cytosol | - | k141_27_247 | -
Decaprenyl synthase | Farnesyl diphosphate + 7 Isopentenyl diphosphate → All trans Decaprenyl diphosphate + 7 Diphosphate | cytosol | 2.5.1.91 | k141_17_17 or k141_27_247 | -
Undecaprenyl-diphosphate synthase | All trans Decaprenyl diphosphate + Isopentenyl diphosphate + H+ → Diphosphate + Undecaprenyl diphosphate | cytosol | - | k141_27_247 | -
IPDPUDCT | Geranylgeranyl diphosphate + 7 Isopentenyl diphosphate + H+ → 7 Diphosphate + Undecaprenyl diphosphate | cytosol | - | k141_27_247 | -
2C-methyl-D-erythritol 2,4 cyclodiphosphate dehydratase | 2-C-methyl-D-erythritol 2,4-cyclodiphosphate + H+ → 1-hydroxy-2-methyl-2-(E)-butenyl 4-diphosphate + H2O | cytosol | - | k141_37_31 | -

Genes: k141_17_17, k141_27_247, k141_54_281, k141_37_31